SRR9219873.asm1 (Gibbons-Lab/2021_microbiome_course_data): Alternate Carbon source
Organism: an organism or community that the file does not name
3 reactions and 5 genes.
The model file names no subsystems; reactions are grouped by the subsystem or pathway that their identifiers have in BiGG, VMH, KEGG or MetaCyc, so a group may be only a fragment of its pathway.

1. D Galactosamine transport via PEPPyr  periplasm (GALAMPTSpp)
   D Galactosamine C6H13NO5 [periplasm] + Phosphoenolpyruvate [cytosol] → D Galactosamine 6 phosphate C6H14NO8P [cytosol] + Pyruvate [cytosol]
   Genes: k141_109_124 and k141_109_125 and k141_109_130

2. N Acetyl D Galactosamine 6 phosphate isomerase (GALAM6PISO), EC 5.3.1.-
   D Galactosamine 6 phosphate C6H14NO8P + H2O → Ammonium + D-Tagatose 6-phosphate  (cytosol)
   Genes: k141_109_123

3. Raffinose hydrolase (RAFHpp), EC 3.2.1.26
   H2O + Raffinose → D-Fructose + Melibiose  (periplasm)
   Genes: k141_116_99

Genes: k141_109_123, k141_109_124, k141_109_125, k141_109_130, k141_116_99